A KEGG organism pathway
Organism: Microbacterium sp. SGAir0570 (Prokaryotes > Bacteria > Actinomycetota > Microbacterium)
Projected from a reference pathway through KEGG orthologs, so not all of it need apply to this organism.

[Reaction sequence 1 (genes listed for only part of it)]
1. Palmitoyl-CoA => trans-Hexadec-2-enoyl-CoA. Palmitoyl-CoA + FAD <=> trans-Hexadec-2-enoyl-CoA + FADH2 (R01279, EC 1.3.3.6). Catalysed by acyl-CoA oxidase: C1N74_01315.
2. trans-Hexadec-2-enoyl-CoA <=> (S)-3-Hydroxyhexadecanoyl-CoA. (S)-3-Hydroxyhexadecanoyl-CoA <=> trans-Hexadec-2-enoyl-CoA + H2O (R04738, EC 4.2.1.17). Catalysed by enoyl-CoA hydratase: C1N74_02385.
3. (S)-3-Hydroxyhexadecanoyl-CoA <=> 3-Oxopalmitoyl-CoA. Reaction R04737. No gene is listed for this step.
4. 3-Oxopalmitoyl-CoA <=> Tetradecanoyl-CoA + Acetyl-CoA. Tetradecanoyl-CoA + Acetyl-CoA <=> CoA + 3-Oxopalmitoyl-CoA (R03991, EC 2.3.1.16). Catalysed by acetyl-CoA acyltransferase: C1N74_06645.
5. Tetradecanoyl-CoA => trans-Tetradec-2-enoyl-CoA. Tetradecanoyl-CoA + FAD <=> trans-Tetradec-2-enoyl-CoA + FADH2 (R03990, EC 1.3.3.6). Catalysed by acyl-CoA oxidase: C1N74_01315.
6. trans-Tetradec-2-enoyl-CoA <=> (S)-3-Hydroxytetradecanoyl-CoA. (S)-3-Hydroxytetradecanoyl-CoA <=> trans-Tetradec-2-enoyl-CoA + H2O (R04740, EC 4.2.1.17). Catalysed by enoyl-CoA hydratase: C1N74_02385.
7. (S)-3-Hydroxytetradecanoyl-CoA <=> 3-Oxotetradecanoyl-CoA. Reaction R04739. No gene is listed for this step.
8. 3-Oxotetradecanoyl-CoA <=> Lauroyl-CoA + Acetyl-CoA. Lauroyl-CoA + Acetyl-CoA <=> CoA + 3-Oxotetradecanoyl-CoA (R03858, EC 2.3.1.16). Catalysed by acetyl-CoA acyltransferase: C1N74_06645.
9. Lauroyl-CoA => 2-trans-Dodecenoyl-CoA. Lauroyl-CoA + FAD <=> 2-trans-Dodecenoyl-CoA + FADH2 (R03857, EC 1.3.3.6). Catalysed by acyl-CoA oxidase: C1N74_01315.
10. 2-trans-Dodecenoyl-CoA <=> (S)-3-Hydroxydodecanoyl-CoA. (S)-3-Hydroxydodecanoyl-CoA <=> 2-trans-Dodecenoyl-CoA + H2O (R04170, EC 4.2.1.17). Catalysed by enoyl-CoA hydratase: C1N74_02385.
11. (S)-3-Hydroxydodecanoyl-CoA <=> 3-Oxododecanoyl-CoA. Reaction R04741. No gene is listed for this step.
12. 3-Oxododecanoyl-CoA <=> Decanoyl-CoA + Acetyl-CoA. Decanoyl-CoA + Acetyl-CoA <=> CoA + 3-Oxododecanoyl-CoA (R04742, EC 2.3.1.16). Catalysed by acetyl-CoA acyltransferase: C1N74_06645.
13. Decanoyl-CoA => trans-Dec-2-enoyl-CoA. Decanoyl-CoA + FAD <=> trans-Dec-2-enoyl-CoA + FADH2 (R04754, EC 1.3.3.6). Catalysed by acyl-CoA oxidase: C1N74_01315.
14. trans-Dec-2-enoyl-CoA <=> (S)-Hydroxydecanoyl-CoA. (S)-Hydroxydecanoyl-CoA <=> trans-Dec-2-enoyl-CoA + H2O (R04744, EC 4.2.1.17). Catalysed by enoyl-CoA hydratase: C1N74_02385.
15. (S)-Hydroxydecanoyl-CoA <=> 3-Oxodecanoyl-CoA. Reaction R04743. No gene is listed for this step.
16. 3-Oxodecanoyl-CoA <=> Octanoyl-CoA + Acetyl-CoA. Octanoyl-CoA + Acetyl-CoA <=> CoA + 3-Oxodecanoyl-CoA (R03778, EC 2.3.1.16). Catalysed by acetyl-CoA acyltransferase: C1N74_06645.
17. Octanoyl-CoA => trans-Oct-2-enoyl-CoA. Octanoyl-CoA + FAD <=> trans-Oct-2-enoyl-CoA + FADH2 (R03777, EC 1.3.3.6). Catalysed by acyl-CoA oxidase: C1N74_01315.
18. trans-Oct-2-enoyl-CoA <=> (S)-3-Hydroxyoctanoyl-CoA. (S)-3-Hydroxyoctanoyl-CoA <=> trans-Oct-2-enoyl-CoA + H2O (R04746, EC 4.2.1.17). Catalysed by enoyl-CoA hydratase: C1N74_02385.
19. (S)-3-Hydroxyoctanoyl-CoA <=> 3-Oxooctanoyl-CoA. Reaction R04745. No gene is listed for this step.
20. 3-Oxooctanoyl-CoA <=> Hexanoyl-CoA + Acetyl-CoA. Hexanoyl-CoA + Acetyl-CoA <=> CoA + 3-Oxooctanoyl-CoA (R04747, EC 2.3.1.16). Catalysed by acetyl-CoA acyltransferase: C1N74_06645.
21. Hexanoyl-CoA => trans-Hex-2-enoyl-CoA. Hexanoyl-CoA + FAD <=> trans-Hex-2-enoyl-CoA + FADH2 (R04751, EC 1.3.3.6). Catalysed by acyl-CoA oxidase: C1N74_01315.
22. trans-Hex-2-enoyl-CoA <=> (S)-Hydroxyhexanoyl-CoA. (S)-Hydroxyhexanoyl-CoA <=> trans-Hex-2-enoyl-CoA + H2O (R04749, EC 4.2.1.17). Catalysed by enoyl-CoA hydratase: C1N74_02385.
23. (S)-Hydroxyhexanoyl-CoA <=> 3-Oxohexanoyl-CoA. Reaction R04748. No gene is listed for this step.
24. 3-Oxohexanoyl-CoA <=> Butanoyl-CoA + Acetyl-CoA. Acetyl-CoA + Butanoyl-CoA <=> CoA + 3-Oxohexanoyl-CoA (R01177, EC 2.3.1.16, 2.3.1.9). Catalysed by acetyl-CoA C-acetyltransferase: C1N74_07210; acetyl-CoA acyltransferase: C1N74_06645.
25. Butanoyl-CoA <=> Crotonoyl-CoA. Butanoyl-CoA + FAD <=> FADH2 + Crotonoyl-CoA (R01175, EC 1.3.3.6). Catalysed by acyl-CoA oxidase: C1N74_01315.
26. Crotonoyl-CoA <=> (S)-3-Hydroxybutanoyl-CoA. (S)-3-Hydroxybutanoyl-CoA <=> Crotonoyl-CoA + H2O (R03026, EC 4.2.1.17). Catalysed by enoyl-CoA hydratase: C1N74_02385.
27. (S)-3-Hydroxybutanoyl-CoA <=> Acetoacetyl-CoA. Reaction R01975. No gene is listed for this step.
28. Acetoacetyl-CoA <=> Acetyl-CoA. 2 Acetyl-CoA <=> CoA + Acetoacetyl-CoA (R00238, EC 2.3.1.16, 2.3.1.9). Catalysed by acetyl-CoA C-acetyltransferase: C1N74_07210; acetyl-CoA acyltransferase: C1N74_06645.

[Reaction sequence 2 (genes listed for only part of it)]
1. Acetyl-CoA => Malonyl-CoA. ATP + Acetyl-CoA + HCO3- <=> ADP + Orthophosphate + Malonyl-CoA (R00742, EC 6.4.1.2). Catalysed by acetyl-CoA/propionyl-CoA/long-chain acyl-CoA carboxylase, biotin carboxylase, biotin carboxyl carrier protein: C1N74_12285.
2. Malonyl-CoA => Malonyl-[acyl-carrier protein]. Malonyl-CoA + Acyl-carrier protein <=> CoA + Malonyl-[acyl-carrier protein] (R01626, EC 2.3.1.39). Catalysed by [acyl-carrier-protein] S-malonyltransferase: C1N74_06345.
3. From the substrate of step 1: Acetyl-CoA => Acetyl-[acyl-carrier protein]. Reaction R01624. No gene is listed for this step.
4. Acetyl-[acyl-carrier protein] + Malonyl-[acyl-carrier protein] => Acetoacetyl-[acp]. Acetyl-[acyl-carrier protein] + Malonyl-[acyl-carrier protein] <=> Acetoacetyl-[acp] + CO2 + Acyl-carrier protein (R04355, EC 2.3.1.179). Catalysed by 3-oxoacyl-[acyl-carrier-protein] synthase II: C1N74_05530, C1N74_06330.
Alternative to steps 3-4: Acetyl-CoA + Malonyl-[acyl-carrier protein] => Acetoacetyl-[acp]. Acetyl-CoA + Malonyl-[acyl-carrier protein] <=> Acetoacetyl-[acp] + CoA + CO2 (R10707, EC 2.3.1.180). Catalysed by 3-oxoacyl-[acyl-carrier-protein] synthase III: C1N74_06340.

[Further reactions]
Acetoacetyl-[acp] => (3R)-3-Hydroxybutanoyl-[acyl-carrier protein]. (3R)-3-Hydroxybutanoyl-[acyl-carrier protein] + NADP+ <=> Acetoacetyl-[acp] + NADPH + H+ (R04533, EC 1.1.1.100). Catalysed by 3-oxoacyl-[acyl-carrier protein] reductase: C1N74_06215, C1N74_14685, C1N74_15735.
Butyryl-[acp] + Malonyl-[acyl-carrier protein] => 3-Oxohexanoyl-[acp]. Butyryl-[acp] + Malonyl-[acyl-carrier protein] <=> 3-Oxohexanoyl-[acp] + CO2 + Acyl-carrier protein (R04952, EC 2.3.1.179). Catalysed by 3-oxoacyl-[acyl-carrier-protein] synthase II: C1N74_05530, C1N74_06330.
3-Oxohexanoyl-[acp] => (3R)-3-Hydroxyhexanoyl-[acyl-carrier protein]. (3R)-3-Hydroxyhexanoyl-[acyl-carrier protein] + NADP+ <=> 3-Oxohexanoyl-[acp] + NADPH + H+ (R04953, EC 1.1.1.100). Catalysed by 3-oxoacyl-[acyl-carrier protein] reductase: C1N74_06215, C1N74_14685, C1N74_15735.
Hexanoyl-[acp] + Malonyl-[acyl-carrier protein] => 3-Oxooctanoyl-[acp]. Hexanoyl-[acp] + Malonyl-[acyl-carrier protein] <=> 3-Oxooctanoyl-[acp] + CO2 + Acyl-carrier protein (R04957, EC 2.3.1.179). Catalysed by 3-oxoacyl-[acyl-carrier-protein] synthase II: C1N74_05530, C1N74_06330.
3-Oxooctanoyl-[acp] => (3R)-3-Hydroxyoctanoyl-[acyl-carrier protein]. (3R)-3-Hydroxyoctanoyl-[acyl-carrier protein] + NADP+ <=> 3-Oxooctanoyl-[acp] + NADPH + H+ (R04536, EC 1.1.1.100). Catalysed by 3-oxoacyl-[acyl-carrier protein] reductase: C1N74_06215, C1N74_14685, C1N74_15735.
Octanoyl-[acp] + Malonyl-[acyl-carrier protein] => 3-Oxodecanoyl-[acp]. Octanoyl-[acp] + Malonyl-[acyl-carrier protein] <=> 3-Oxodecanoyl-[acp] + CO2 + Acyl-carrier protein (R04960, EC 2.3.1.179). Catalysed by 3-oxoacyl-[acyl-carrier-protein] synthase II: C1N74_05530, C1N74_06330.
3-Oxodecanoyl-[acp] => (3R)-3-Hydroxydecanoyl-[acyl-carrier protein]. (3R)-3-Hydroxydecanoyl-[acyl-carrier protein] + NADP+ <=> 3-Oxodecanoyl-[acp] + NADPH (R04534, EC 1.1.1.100). Catalysed by 3-oxoacyl-[acyl-carrier protein] reductase: C1N74_06215, C1N74_14685, C1N74_15735.
Decanoyl-[acp] + Malonyl-[acyl-carrier protein] => 3-Oxododecanoyl-[acp]. Decanoyl-[acp] + Malonyl-[acyl-carrier protein] <=> 3-Oxododecanoyl-[acp] + CO2 + Acyl-carrier protein (R04963, EC 2.3.1.179). Catalysed by 3-oxoacyl-[acyl-carrier-protein] synthase II: C1N74_05530, C1N74_06330.
3-Oxododecanoyl-[acp] => (3R)-3-Hydroxydodecanoyl-[acyl-carrier protein]. (3R)-3-Hydroxydodecanoyl-[acyl-carrier protein] + NADP+ <=> 3-Oxododecanoyl-[acp] + NADPH + H+ (R04964, EC 1.1.1.100). Catalysed by 3-oxoacyl-[acyl-carrier protein] reductase: C1N74_06215, C1N74_14685, C1N74_15735.
Dodecanoyl-[acyl-carrier protein] + Malonyl-[acyl-carrier protein] => 3-Oxotetradecanoyl-[acp]. Dodecanoyl-[acyl-carrier protein] + Malonyl-[acyl-carrier protein] <=> 3-Oxotetradecanoyl-[acp] + CO2 + Acyl-carrier protein (R04726, EC 2.3.1.179). Catalysed by 3-oxoacyl-[acyl-carrier-protein] synthase II: C1N74_05530, C1N74_06330.
3-Oxotetradecanoyl-[acp] => (3R)-3-Hydroxytetradecanoyl-[acyl-carrier protein]. (3R)-3-Hydroxytetradecanoyl-[acyl-carrier protein] + NADP+ <=> 3-Oxotetradecanoyl-[acp] + NADPH + H+ (R04566, EC 1.1.1.100). Catalysed by 3-oxoacyl-[acyl-carrier protein] reductase: C1N74_06215, C1N74_14685, C1N74_15735.
Tetradecanoyl-[acp] + Malonyl-[acyl-carrier protein] => 3-Oxohexadecanoyl-[acp]. Tetradecanoyl-[acp] + Malonyl-[acyl-carrier protein] <=> 3-Oxohexadecanoyl-[acp] + CO2 + Acyl-carrier protein (R04968, EC 2.3.1.179). Catalysed by 3-oxoacyl-[acyl-carrier-protein] synthase II: C1N74_05530, C1N74_06330.
3-Oxohexadecanoyl-[acp] => (3R)-3-Hydroxypalmitoyl-[acyl-carrier protein]. (3R)-3-Hydroxypalmitoyl-[acyl-carrier protein] + NADP+ <=> 3-Oxohexadecanoyl-[acp] + NADPH + H+ (R04543, EC 1.1.1.100). Catalysed by 3-oxoacyl-[acyl-carrier protein] reductase: C1N74_06215, C1N74_14685, C1N74_15735.
(6Z,9Z,12Z,15Z,18Z,21Z)-Tetracosahexaenoyl-CoA => (2E,6Z,9Z,12Z,15Z,18Z,21Z)-Tetracosaheptaenoyl-CoA. (6Z,9Z,12Z,15Z,18Z,21Z)-Tetracosahexaenoyl-CoA + Oxygen <=> (2E,6Z,9Z,12Z,15Z,18Z,21Z)-Tetracosaheptaenoyl-CoA + Hydrogen peroxide (R07934, EC 1.3.3.6). Catalysed by acyl-CoA oxidase: C1N74_01315.
(6Z,9Z,12Z,15Z,18Z)-Tetracosapentaenoyl-CoA => (2E,6Z,9Z,12Z,15Z,18Z)-Tetracosahexaenoyl-CoA. (6Z,9Z,12Z,15Z,18Z)-Tetracosapentaenoyl-CoA + Oxygen <=> (2E,6Z,9Z,12Z,15Z,18Z)-Tetracosahexaenoyl-CoA + Hydrogen peroxide (R07950, EC 1.3.3.6). Catalysed by acyl-CoA oxidase: C1N74_01315.
Hexadecanoic acid => Palmitoyl-CoA. ATP + Hexadecanoic acid + CoA <=> AMP + Palmitoyl-CoA + Diphosphate (R01280, EC 6.2.1.3). Catalysed by long-chain-fatty-acid---CoA ligase: C1N74_05735, C1N74_07820, C1N74_12810.
Hexadecanoyl-[acp] => 3-Oxostearoyl-[acp]. Hexadecanoyl-[acp] + Malonyl-[acyl-carrier protein] <=> 3-Oxostearoyl-[acp] + Acyl-carrier protein + CO2 (R07762, EC 2.3.1.179). Catalysed by 3-oxoacyl-[acyl-carrier-protein] synthase II: C1N74_05530, C1N74_06330.
3-Oxostearoyl-[acp] => (3R)-3-Hydroxyoctadecanoyl-[acyl-carrier protein]. 3-Oxostearoyl-[acp] + NADPH + H+ <=> (3R)-3-Hydroxyoctadecanoyl-[acyl-carrier protein] + NADP+ (R07763, EC 1.1.1.100). Catalysed by 3-oxoacyl-[acyl-carrier protein] reductase: C1N74_06215, C1N74_14685, C1N74_15735.

This pathway is Fatty acid metabolism - Microbacterium sp. SGAir0570.
KEGG pathway mics01212
Class: Pathway map

[Modules complete in this genome]
beta-Oxidation, acyl-CoA synthesis (M00086)
